Cardiolipin Biosynthesis CL(14:1(9Z)/18:0/18:3(9Z,12Z,15Z)/18:3(9Z,12Z,15Z)) (SMP0097416, PW098439)

Organism: Drosophila melanogaster
Category: Metabolite Pathway / Metabolic

Description:
Cardiolipin (CL) is an important component of the inner mitochondrial membrane where it constitutes about 20% of the total lipid composition. It is essential for the optimal function of numerous enzymes that are involved in mitochondrial energy metabolism (Wikipedia). Cardiolipin biosynthesis occurs mainly in the mitochondria, but there also exists an alternative synthesis route for CDP-diacylglycerol that takes place in the endoplasmic reticulum. This second route may supplement this pathway. All membrane-localized enzymes are coloured dark green in the image. First, dihydroxyacetone phosphate (or glycerone phosphate) from glycolysis is used by the cytosolic enzyme glycerol-3-phosphate dehydrogenase [NAD(+)] to synthesize sn-glycerol 3-phosphate. Second, the mitochondrial outer membrane enzyme glycerol-3-phosphate acyltransferase esterifies an acyl-group to the sn-1 position of sn-glycerol 3-phosphate to form 1-acyl-sn-glycerol 3-phosphate (lysophosphatidic acid or LPA). Third, the enzyme 1-acyl-sn-glycerol-3-phosphate acyltransferase converts LPA into phosphatidic acid (PA or 1,2-diacyl-sn-glycerol 3-phosphate) by esterifying an acyl-group to the sn-2 position of the glycerol backbone. PA is then transferred to the inner mitochondrial membrane to continue cardiolipin synthesis. Fourth, magnesium-dependent phosphatidate cytidylyltransferase catalyzes the conversion of PA into CDP-diacylglycerol. Fifth, CDP-diacylglycerol--glycerol-3-phosphate 3-phosphatidyltransferase synthesizes phosphatidylglycerophosphate (PGP). Sixth, phosphatidylglycerophosphatase and protein-tyrosine phosphatase dephosphorylates PGP to form phosphatidylglycerol (PG). Last, cardiolipin synthase catalyzes the synthesis of cardiolipin by transferring a phosphatidyl group from a second CDP-diacylglycerol to PG. It requires a divalent metal cation cofactor.

Steps:
1. NADH + Dihydroxyacetone phosphate + Hydrogen Ion => NAD + Glycerol 3-phosphate; catalyst: Glycerol-3-phosphate dehydrogenase [NAD(+)], cytoplasmic (Gpdh)
2. Myristoleoyl-CoA + Glycerol 3-phosphate => Coenzyme A + LPA(14:1(9Z)/0:0); catalyst: BcDNA.GH07066 (mino)
3. Stearoyl-CoA + LPA(14:1(9Z)/0:0) => Coenzyme A + PA(14:1(9Z)/18:0); catalyst: 1-acyl-sn-glycerol-3-phosphate acyltransferase (Agpat1)
4. Transport: PA(14:1(9Z)/18:0) [Mitochondrial Outer Membrane] => PA(14:1(9Z)/18:0) [Mitochondrial Inner Membrane]
5. Cytidine triphosphate + PA(14:1(9Z)/18:0) => CDP-DG(14:1(9Z)/18:0) + Pyrophosphate; catalyst: Phosphatidate cytidylyltransferase (CdsA-RA); EC 2.7.7.41
6. CDP-DG(14:1(9Z)/18:0) + Glycerol 3-phosphate => Cytidine monophosphate + PGP(14:1(9Z)/18:0); catalyst: CDP-diacylglycerol--glycerol-3-phosphate 3-phosphatidyltransferase (PL D); EC 2.7.8.5
7. PGP(14:1(9Z)/18:0) + Water => PG(14:1(9Z)/18:0) + Phosphate; catalyst: Phosphatidylglycerophosphatase and protein-tyrosine phosphatase 1 (PTPMT1)
8. PG(14:1(9Z)/18:0) + CDP-DG(18:3(9Z,12Z,15Z)/18:3(9Z,12Z,15Z)) => Cytidine monophosphate + CL(14:1(9Z)/18:0/18:3(9Z,12Z,15Z)/18:3(9Z,12Z,15Z)); catalyst: Probable cardiolipin synthase (CMP-forming) (CLS)

Linked pathways:
Glycolysis via Dihydroxyacetone phosphate

Proteins:
Phosphatidate cytidylyltransferase (CdsA-RA, B6IDT4); BcDNA.GH07066 (mino, Q9Y137); 1-acyl-sn-glycerol-3-phosphate acyltransferase (Agpat1, Q9VYJ4); Glycerol-3-phosphate dehydrogenase [NAD(+)], cytoplasmic (Gpdh, Q9VML0); CDP-diacylglycerol--glycerol-3-phosphate 3-phosphatidyltransferase (PL D, Q9VE36); Phosphatidylglycerophosphatase and protein-tyrosine phosphatase 1 (PTPMT1, Q9VCI6); Probable cardiolipin synthase (CMP-forming) (CLS, Q9VBN4)

Metabolites:
CDP-DG(14:1(9Z)/18:0); CDP-DG(18:3(9Z,12Z,15Z)/18:3(9Z,12Z,15Z)); CL(14:1(9Z)/18:0/18:3(9Z,12Z,15Z)/18:3(9Z,12Z,15Z)); Coenzyme A; Cytidine monophosphate; Cytidine triphosphate; Dihydroxyacetone phosphate; Glycerol 3-phosphate; Hydrogen Ion; LPA(14:1(9Z)/0:0); Myristoleoyl-CoA; NAD; NADH; PA(14:1(9Z)/18:0); PG(14:1(9Z)/18:0); PGP(14:1(9Z)/18:0); Phosphate; Pyrophosphate; Stearoyl-CoA; Water

References:
PMID 21676256, PMID 22409430, PMID 21985965, PMID 10731132, PMID 12537568, PMID 12537572